Oxidative Phosphorylation in an organism or community that the file does not name
Subsystem of M11_S154.asm1 (Gibbons-Lab/2023_cdiff_venturelli), a genome-scale metabolic model of an organism or community that the file does not name. It holds 10 reactions and 11 genes.
The model file names no subsystems; reactions are grouped by the subsystem or pathway that their identifiers have in BiGG, VMH, KEGG or MetaCyc, so a group may be only a fragment of its pathway.

1. Calcium transport via ABC system (CA2abc), EC 3.6.3.8
   ATP [cytosol] + Calcium [extracellular space] + H2O [cytosol] → ADP [cytosol] + Calcium [cytosol] + H+ [cytosol] + Phosphate [cytosol]
   Genes: M11_S154_k141_39_50 or M11_S154_k141_44_4 or M11_S154_k141_49_284 or M11_S154_k141_69_24

2. Cytochrome oxidase bo3 (ubiquinol-8: 4 protons) (periplasm) (CYTBO3_4pp)
   4 H+ [cytosol] + 0.5 O2 [cytosol] + Ubiquinol-8 [cytosol] → H2O [cytosol] + 4 H+ [periplasm] + Ubiquinone-8 [cytosol]

3. L-Lactate dehydrogenase (ubiquinone) (L_LACD2), EC 1.1.2.3
   L-Lactate + Ubiquinone-8 → Pyruvate + Ubiquinol-8  (cytosol)
   Genes: M11_S154_k141_31_177 or M11_S154_k141_39_169

4. Quinol monooxygenase (Ubiquinol-8) (QMO2)
   2 O2 + Ubiquinol-8 → 2 H+ + 2 Superoxide anion + Ubiquinone-8  (cytosol)

5. Thioredoxin reductase (NADPH) (TRDR), EC 1.6.4.5, 1.8.1.9
   H+ + NADPH + Oxidized thioredoxin → NADP+ + Reduced thioredoxin  (cytosol)
   Genes: M11_S154_k141_131_145 or M11_S154_k141_39_201 or M11_S154_k141_50_36

6. Nitrate reductase (Ubiquinol-8) (NO3R1)
   2 H+ [cytosol] + Nitrate [cytosol] + Ubiquinol-8 [cytosol] → H2O [cytosol] + 2 H+ [extracellular space] + Nitrite [cytosol] + Ubiquinone-8 [cytosol]

7. Nitrite Reductase (NADH) (NTRIR2x), EC 1.7.1.15, 1.7.1.4
   5 H+ + 3 NADH + Nitrite → 2 H2O + 3 NAD+ + Ammonium  (cytosol)
   Genes: M11_S154_k141_39_124 or M11_S154_k141_69_38

8. L-Lactate dehydrogenase (menaquinone) (L_LACD3), EC 1.1.2.3
   L-Lactate + Menaquinone 8 → Menaquinol 8 + Pyruvate  (cytosol)
   Genes: M11_S154_k141_31_177

9. Quinol monooxygenase (menaquinol 8) (QMO3)
   Menaquinol 8 + 2 O2 → 2 H+ + Menaquinone 8 + 2 Superoxide anion  (cytosol)

10. Trithionate Reductase (TTONR1pp)
   Menaquinol 8 [cytosol] + Trithionate [periplasm] → 4 H+ [cytosol] + Menaquinone 8 [cytosol] + Sulfite [periplasm] + Thiosulfate [periplasm]